A KEGG organism pathway
Organism: Mangifera indica (mango) (Eukaryotes > Plants > Eudicots > Sumac family) (part 2 of 14)
Derived from the reference map by orthology, which does not show that the pathway is active here.

Reaction sequence 5
6) (GlcNAc)2 (Man)3 (PP-Dol)1 <=> (GlcNAc)2 (Man)4 (PP-Dol)1. G00005 + GDP-D-mannose <=> G10526 + GDP (R06127, EC 2.4.1.131). Catalysed by alpha-1,2-mannosyltransferase: 123193516, 123226977.
7) (GlcNAc)2 (Man)4 (PP-Dol)1 <=> (GlcNAc)2 (Man)5 (PP-Dol)1. G10526 + GDP-D-mannose <=> G00006 + GDP (R06128, EC 2.4.1.131). Catalysed by alpha-1,2-mannosyltransferase: 123193516, 123226977.
8) (GlcNAc)2 (Man)5 (PP-Dol)1 <=> (GlcNAc)2 (Man)6 (PP-Dol)1. Dolichyl phosphate D-mannose + G00006 <=> Dolichyl phosphate + G10595 (R06258, EC 2.4.1.258). Catalysed by alpha-1,3-mannosyltransferase: 123217140.
9) (GlcNAc)2 (Man)6 (PP-Dol)1 <=> (GlcNAc)2 (Man)7 (PP-Dol)1. Dolichyl phosphate D-mannose + G10595 <=> Dolichyl phosphate + G10596 (R06259, EC 2.4.1.259). Catalysed by alpha-1,2-mannosyltransferase: 123209377.
10) (GlcNAc)2 (Man)7 (PP-Dol)1 <=> (GlcNAc)2 (Man)8 (PP-Dol)1. Dolichyl phosphate D-mannose + G10596 <=> Dolichyl phosphate + G10597 (R06260, EC 2.4.1.260). Catalysed by alpha-1,6-mannosyltransferase: 123215301.
11) (GlcNAc)2 (Man)8 (PP-Dol)1 <=> (GlcNAc)2 (Man)9 (PP-Dol)1. Dolichyl phosphate D-mannose + G10597 <=> Dolichyl phosphate + G00007 (R06261, EC 2.4.1.261). Catalysed by alpha-1,2-mannosyltransferase: 123209377.
12) From the substrate of step 1: Dolichyl phosphate <=> Dolichyl beta-D-glucosyl phosphate. UDP-glucose + Dolichyl phosphate <=> UDP + Dolichyl beta-D-glucosyl phosphate (R01005, EC 2.4.1.117). Catalysed by dolichyl-phosphate beta-glucosyltransferase: 123192035, 123192208, 123227366.
13) Dolichyl beta-D-glucosyl phosphate + (GlcNAc)2 (Man)9 (PP-Dol)1 <=> (Glc)1 (GlcNAc)2 (Man)9 (PP-Dol)1. Dolichyl D-glucosyl phosphate + G00007 <=> Dolichyl phosphate + G10598 (R06262, EC 2.4.1.267). Catalysed by alpha-1,3-glucosyltransferase: 123198366.
14) (Glc)1 (GlcNAc)2 (Man)9 (PP-Dol)1 <=> (Glc)2 (GlcNAc)2 (Man)9 (PP-Dol)1. Dolichyl D-glucosyl phosphate + G10598 <=> Dolichyl phosphate + G10599 (R06263, EC 2.4.1.265). Catalysed by alpha-1,3-glucosyltransferase: 123216839.
15) (Glc)2 (GlcNAc)2 (Man)9 (PP-Dol)1 <=> (Glc)3 (GlcNAc)2 (Man)9 (PP-Dol)1. Dolichyl D-glucosyl phosphate + G10599 <=> Dolichyl phosphate + G00008 (R06264, EC 2.4.1.256). Catalysed by alpha-1,2-glucosyltransferase: 123218268.

Reaction sequence 6
1) CO2 + D-Ribulose 1,5-bisphosphate <=> 3-Phospho-D-glycerate. D-Ribulose 1,5-bisphosphate + CO2 + H2O <=> 2 3-Phospho-D-glycerate (R00024, EC 4.1.1.39). Catalysed by ribulose-bisphosphate carboxylase large chain: rbcL (33351778); ribulose-bisphosphate carboxylase small chain: 123195089, 123212859, 123226431.
2) 3-Phospho-D-glycerate <=> 3-Phospho-D-glyceroyl phosphate. ATP + 3-Phospho-D-glycerate <=> ADP + 3-Phospho-D-glyceroyl phosphate (R01512, EC 2.7.2.3). Catalysed by phosphoglycerate kinase: 123197867, 123198074, 123201535, 123224934, 123225891.
3) 3-Phospho-D-glyceroyl phosphate <=> D-Glyceraldehyde 3-phosphate. D-Glyceraldehyde 3-phosphate + Orthophosphate + NAD+ <=> 3-Phospho-D-glyceroyl phosphate + NADH + H+ (R01061, EC 1.2.1.12). Catalysed by glyceraldehyde 3-phosphate dehydrogenase (phosphorylating): 123195954, 123198375, 123211241, 123211242, 123213012, 123217252, 123222891, 123226487. Alternatively: D-Glyceraldehyde 3-phosphate + Orthophosphate + NADP+ <=> 3-Phospho-D-glyceroyl phosphate + NADPH + H+ (R01063, EC 1.2.1.13). Catalysed by glyceraldehyde-3-phosphate dehydrogenase (NADP+) (phosphorylating): 123195489, 123202720, 123224567.
4) D-Glyceraldehyde 3-phosphate <=> Glycerone phosphate (R01015, EC 5.3.1.1). Catalysed by triosephosphate isomerase (TIM): 123193329, 123200137, 123207886, 123208947, 123214851, 123226137, 123226961, 123226967.
5) D-Glyceraldehyde 3-phosphate + Glycerone phosphate <=> D-Fructose 1,6-bisphosphate. D-Fructose 1,6-bisphosphate <=> Glycerone phosphate + D-Glyceraldehyde 3-phosphate (R01068, EC 4.1.2.13). Catalysed by fructose-bisphosphate aldolase, class I: 123201998, 123212986, 123214442, 123214782, 123221363, 123228150, 123228420.
6) D-Fructose 1,6-bisphosphate <=> D-Fructose 6-phosphate. D-Fructose 1,6-bisphosphate + H2O <=> D-Fructose 6-phosphate + Orthophosphate (R00762, EC 3.1.3.11). Catalysed by fructose-1,6-bisphosphatase I: 123195213, 123202001, 123202542, 123212904, 123229996.
7) D-Fructose 6-phosphate + D-Glyceraldehyde 3-phosphate <=> D-Erythrose 4-phosphate + D-Xylulose 5-phosphate (R01067, EC 2.2.1.1). Catalysed by transketolase: 123216580, 123223822.
8) D-Erythrose 4-phosphate + Glycerone phosphate <=> Sedoheptulose 1,7-bisphosphate. Sedoheptulose 1,7-bisphosphate <=> Glycerone phosphate + D-Erythrose 4-phosphate (R01829, EC 4.1.2.13). Catalysed by fructose-bisphosphate aldolase, class I: 123201998, 123212986, 123214442, 123214782, 123221363, 123228150, 123228420.
9) From the product of step 7: D-Erythrose 4-phosphate + D-Fructose 6-phosphate <=> Sedoheptulose 7-phosphate + D-Glyceraldehyde 3-phosphate. Sedoheptulose 7-phosphate + D-Glyceraldehyde 3-phosphate <=> D-Erythrose 4-phosphate + D-Fructose 6-phosphate (R08575, EC 2.2.1.2). Catalysed by transaldolase: 123193395, 123211445, 123213705.
10) From the product of step 8: Sedoheptulose 1,7-bisphosphate <=> Sedoheptulose 7-phosphate. Sedoheptulose 1,7-bisphosphate + H2O <=> Sedoheptulose 7-phosphate + Orthophosphate (R01845, EC 3.1.3.37). Catalysed by sedoheptulose-bisphosphatase: 123192540.
11) Sedoheptulose 7-phosphate + D-Glyceraldehyde 3-phosphate <=> D-Ribose 5-phosphate + D-Xylulose 5-phosphate (R01641, EC 2.2.1.1). Catalysed by transketolase: 123216580, 123223822.
12) D-Ribose 5-phosphate <=> D-Ribulose 5-phosphate (R01056, EC 5.3.1.6). Catalysed by ribose 5-phosphate isomerase A: 123206310, 123209221, 123214759, 123216274, 123220714, 123227170.
13) From the product of step 11: D-Xylulose 5-phosphate <=> D-Ribulose 5-phosphate. D-Ribulose 5-phosphate <=> D-Xylulose 5-phosphate (R01529, EC 5.1.3.1). Catalysed by ribulose-phosphate 3-epimerase: 123195511, 123204223, 123211914, 123222789.
14) D-Ribulose 5-phosphate <=> D-Ribulose 1,5-bisphosphate. ATP + D-Ribulose 5-phosphate <=> ADP + D-Ribulose 1,5-bisphosphate (R01523, EC 2.7.1.19). Catalysed by phosphoribulokinase: 123195811, 123222378.

Reaction sequence 7 (genes listed for only part of it)
1) L-Phenylalanine <=> trans-Cinnamate. L-Phenylalanine <=> trans-Cinnamate + Ammonia (R00697, EC 4.3.1.24). Catalysed by phenylalanine ammonia-lyase: 123192215, 123193566, 123201898, 123206701, 123206728, 123209119, 123224083, 123224091, 123225153, 123228411.
2) trans-Cinnamate <=> 4-Coumarate. trans-Cinnamate + [Reduced NADPH---hemoprotein reductase] + Oxygen <=> 4-Coumarate + [Oxidized NADPH---hemoprotein reductase] + H2O (R02253, EC 1.14.14.91). Catalysed by trans-cinnamate 4-monooxygenase: 123200117, 123211848.
3) New starting compound: L-Tyrosine <=> 4-Coumarate. Reaction R00737. No gene is listed for this step.
4) 4-Coumarate <=> p-Coumaroyl-CoA. ATP + 4-Coumarate + CoA <=> AMP + Diphosphate + p-Coumaroyl-CoA (R01616, EC 6.2.1.12). Catalysed by 4-coumarate--CoA ligase: 123194030, 123195564, 123195575, 123204716, 123205016, 123208859, 123209447, 123211264, 123212018, 123212452, 123213555, 123219449, 123222555.
5) p-Coumaroyl-CoA <=> 4-Hydroxycinnamyl aldehyde. 4-Hydroxycinnamyl aldehyde + CoA + NADP+ <=> p-Coumaroyl-CoA + NADPH + H+ (R01615, EC 1.2.1.44). Catalysed by cinnamoyl-CoA reductase: 123206446, 123206471, 123209988, 123210607, 123210934, 123218467, 123218562.
6) 4-Hydroxycinnamyl aldehyde <=> 4-Coumaryl alcohol. 4-Hydroxycinnamyl aldehyde + NADPH + H+ <=> 4-Coumaryl alcohol + NADP+ (R07437, EC 1.1.1.195). Catalysed by cinnamyl-alcohol dehydrogenase: 123196990, 123198687, 123203552, 123206627, 123207077, 123207668, 123209048, 123212584, 123212740, 123228002, 123229168; cinnamyl-alcohol dehydrogenase: 123197599, 123198345, 123205911, 123206481, 123219148, 123225195, 123225246.
7) From the product of step 4: p-Coumaroyl-CoA <=> 4-Coumaroylshikimate. p-Coumaroyl-CoA + Shikimate <=> CoA + 4-Coumaroylshikimate (R02416, EC 2.3.1.133). Catalysed by shikimate O-hydroxycinnamoyltransferase: 123195221, 123195655, 123206133, 123208284, 123210797, 123211239, 123211777, 123212333, 123218117, 123220489, 123220885, 123221796.
8) 4-Coumaroylshikimate <=> 5-O-Caffeoylshikimic acid. 4-Coumaroylshikimate + [Reduced NADPH---hemoprotein reductase] + Oxygen <=> 5-O-Caffeoylshikimic acid + [Oxidized NADPH---hemoprotein reductase] + H2O (R06582, EC 1.14.14.96). Catalysed by 5-O-(4-coumaroyl)-D-quinate 3'-monooxygenase: 123211020, 123211225, 123224750.
9) 5-O-Caffeoylshikimic acid <=> Caffeoyl-CoA. 5-O-Caffeoylshikimic acid + CoA <=> Caffeoyl-CoA + Shikimate (R07433, EC 2.3.1.133). Catalysed by shikimate O-hydroxycinnamoyltransferase: 123195221, 123195655, 123206133, 123208284, 123210797, 123211239, 123211777, 123212333, 123218117, 123220489, 123220885, 123221796.
10) Caffeoyl-CoA <=> Feruloyl-CoA. S-Adenosyl-L-methionine + Caffeoyl-CoA <=> S-Adenosyl-L-homocysteine + Feruloyl-CoA (R01942, EC 2.1.1.104). Catalysed by caffeoyl-CoA O-methyltransferase: 123200018, 123200959, 123206883, 123206885, 123212834, 123227387.
11) Feruloyl-CoA <=> Coniferyl aldehyde. Coniferyl aldehyde + CoA + NADP+ <=> Feruloyl-CoA + NADPH + H+ (R02193, EC 1.2.1.44). Catalysed by cinnamoyl-CoA reductase: 123206446, 123206471, 123209988, 123210607, 123210934, 123218467, 123218562.
12) Coniferyl aldehyde <=> Coniferyl alcohol. Coniferyl alcohol + NADP+ <=> Coniferyl aldehyde + NADPH + H+ (R02593, EC 1.1.1.195). Catalysed by cinnamyl-alcohol dehydrogenase: 123196990, 123198687, 123203552, 123206627, 123207077, 123207668, 123209048, 123212584, 123212740, 123228002, 123229168; cinnamyl-alcohol dehydrogenase: 123197599, 123198345, 123205911, 123206481, 123219148, 123225195, 123225246.
13) From the product of step 11: Coniferyl aldehyde <=> 5-Hydroxyconiferaldehyde. Coniferyl aldehyde + NADPH + H+ + Oxygen <=> 5-Hydroxyconiferaldehyde + NADP+ + H2O (R06572, EC 1.14.13.-). Catalysed by ferulate-5-hydroxylase: 123199277, 123214900, 123227833.
14) 5-Hydroxyconiferaldehyde <=> Sinapoyl aldehyde. 5-Hydroxyconiferaldehyde + S-Adenosyl-L-methionine <=> Sinapoyl aldehyde + S-Adenosyl-L-homocysteine (R06576, EC 2.1.1.68). Catalysed by caffeic acid 3-O-methyltransferase / acetylserotonin O-methyltransferase / flavone 3'-O-methyltransferase: 123193589, 123193590, 123201620, 123203759, 123206967, 123207172, 123207173, 123207175, 123209138, 123210223, 123215322, 123215323, 123228814, 123228972, 123228974, 123229057, 123229059, 123230013, 123230022.
15) Sinapoyl aldehyde <=> Sinapyl alcohol. Sinapyl alcohol + NADP+ <=> Sinapoyl aldehyde + NADPH + H+ (R03918, EC 1.1.1.195). Catalysed by cinnamyl-alcohol dehydrogenase: 123196990, 123198687, 123203552, 123206627, 123207077, 123207668, 123209048, 123212584, 123212740, 123228002, 123229168; cinnamyl-alcohol dehydrogenase: 123197599, 123198345, 123205911, 123206481, 123219148, 123225195, 123225246.

Reaction sequence 8
1) Phytyl diphosphate + Homogentisate <=> 2-Methyl-6-phytylquinol. Phytyl diphosphate + Homogentisate <=> 2-Methyl-6-phytylquinol + Diphosphate + CO2 (R07500, EC 2.5.1.115). Catalysed by homogentisate phytyltransferase / homogentisate geranylgeranyltransferase: 123194989, 123200832, 123206129.
2) 2-Methyl-6-phytylquinol <=> 2,3-Dimethyl-5-phytylquinol. 2-Methyl-6-phytylquinol + S-Adenosyl-L-methionine <=> 2,3-Dimethyl-5-phytylquinol + S-Adenosyl-L-homocysteine (R07501, EC 2.1.1.295). Catalysed by MPBQ/MSBQ methyltransferase: 123211534, 123212063.
3) 2,3-Dimethyl-5-phytylquinol <=> gamma-Tocopherol (R07502, EC 5.5.1.24). Catalysed by tocopherol cyclase: 123194912, 123194913.
4) gamma-Tocopherol <=> alpha-Tocopherol. S-Adenosyl-L-methionine + gamma-Tocopherol <=> S-Adenosyl-L-homocysteine + alpha-Tocopherol (R07236, EC 2.1.1.95). Catalysed by tocopherol O-methyltransferase: 123220265.
5) From the product of step 1: 2-Methyl-6-phytylquinol <=> delta-Tocopherol (R07503, EC 5.5.1.24). Catalysed by tocopherol cyclase: 123194912, 123194913.
6) delta-Tocopherol <=> beta-Tocopherol. delta-Tocopherol + S-Adenosyl-L-methionine <=> beta-Tocopherol + S-Adenosyl-L-homocysteine (R07504, EC 2.1.1.95). Catalysed by tocopherol O-methyltransferase: 123220265.
7) From the substrate of step 1: Geranylgeranyl diphosphate + Homogentisate <=> 6-Geranylgeranyl-2-methylbenzene-1,4-diol. Geranylgeranyl diphosphate + Homogentisate <=> Diphosphate + 6-Geranylgeranyl-2-methylbenzene-1,4-diol + CO2 (R10708, EC 2.5.1.116). Catalysed by homogentisate phytyltransferase / homogentisate geranylgeranyltransferase: 123194989, 123200832, 123206129.
8) 6-Geranylgeranyl-2-methylbenzene-1,4-diol <=> 6-Geranylgeranyl-2,3-dimethylbenzene-1,4-diol. S-Adenosyl-L-methionine + 6-Geranylgeranyl-2-methylbenzene-1,4-diol <=> S-Adenosyl-L-homocysteine + 6-Geranylgeranyl-2,3-dimethylbenzene-1,4-diol (R10710, EC 2.1.1.295). Catalysed by MPBQ/MSBQ methyltransferase: 123211534, 123212063.
9) 6-Geranylgeranyl-2,3-dimethylbenzene-1,4-diol <=> gamma-Tocotrienol. gamma-Tocotrienol <=> 6-Geranylgeranyl-2,3-dimethylbenzene-1,4-diol (R10624, EC 5.5.1.24). Catalysed by tocopherol cyclase: 123194912, 123194913.
10) gamma-Tocotrienol <=> alpha-Tocotrienol. S-Adenosyl-L-methionine + gamma-Tocotrienol <=> S-Adenosyl-L-homocysteine + alpha-Tocotrienol (R10491, EC 2.1.1.95). Catalysed by tocopherol O-methyltransferase: 123220265.
11) From the product of step 7: 6-Geranylgeranyl-2-methylbenzene-1,4-diol <=> delta-Tocotrienol. delta-Tocotrienol <=> 6-Geranylgeranyl-2-methylbenzene-1,4-diol (R10623, EC 5.5.1.24). Catalysed by tocopherol cyclase: 123194912, 123194913.
12) delta-Tocotrienol <=> beta-Tocotrienol. S-Adenosyl-L-methionine + delta-Tocotrienol <=> S-Adenosyl-L-homocysteine + beta-Tocotrienol (R10492, EC 2.1.1.95). Catalysed by tocopherol O-methyltransferase: 123220265.

Reaction sequence 9 (genes listed for only part of it)
1) GTP <=> Formamidopyrimidine nucleoside triphosphate. GTP + H2O <=> Formamidopyrimidine nucleoside triphosphate (R00428, EC 3.5.4.16). Catalysed by GTP cyclohydrolase IA: 123216632, 123223774.
2) Formamidopyrimidine nucleoside triphosphate <=> 2,5-Diaminopyrimidine nucleoside triphosphate. Formamidopyrimidine nucleoside triphosphate + H2O <=> 2,5-Diaminopyrimidine nucleoside triphosphate + Formate (R05046, EC 3.5.4.16). Catalysed by GTP cyclohydrolase IA: 123216632, 123223774.
3) 2,5-Diaminopyrimidine nucleoside triphosphate <=> 2,5-Diamino-6-(5'-triphosphoryl-3',4'-trihydroxy-2'-oxopentyl)-amino-4-oxopyrimidine (R05048, EC 3.5.4.16). Catalysed by GTP cyclohydrolase IA: 123216632, 123223774.
4) 2,5-Diamino-6-(5'-triphosphoryl-3',4'-trihydroxy-2'-oxopentyl)-amino-4-oxopyrimidine <=> 7,8-Dihydroneopterin 3'-triphosphate. 7,8-Dihydroneopterin 3'-triphosphate + H2O <=> 2,5-Diamino-6-(5'-triphosphoryl-3',4'-trihydroxy-2'-oxopentyl)-amino-4-oxopyrimidine (R04639, EC 3.5.4.16). Catalysed by GTP cyclohydrolase IA: 123216632, 123223774.
5) 7,8-Dihydroneopterin 3'-triphosphate <=> Dihydroneopterin phosphate. Reaction R04638. No gene is listed for this step.
6) Dihydroneopterin phosphate <=> 7,8-Dihydroneopterin. Reaction R04621. No gene is listed for this step.
  Alternative to steps 5-6: 7,8-Dihydroneopterin 3'-triphosphate <=> 7,8-Dihydroneopterin. 7,8-Dihydroneopterin 3'-triphosphate + 3 H2O <=> 7,8-Dihydroneopterin + 3 Orthophosphate (R04620, EC 3.1.3.1). Catalysed by alkaline phosphatase D: 123229378.
7) 7,8-Dihydroneopterin <=> 6-(Hydroxymethyl)-7,8-dihydropterin. 7,8-Dihydroneopterin <=> Glycolaldehyde + 6-(Hydroxymethyl)-7,8-dihydropterin (R03504, EC 4.1.2.25). Catalysed by 7,8-dihydroneopterin aldolase/epimerase/oxygenase: 123226697, 123227225.
8) 6-(Hydroxymethyl)-7,8-dihydropterin <=> 6-Hydroxymethyl-7,8-dihydropterin diphosphate. ATP + 6-(Hydroxymethyl)-7,8-dihydropterin <=> AMP + 6-Hydroxymethyl-7,8-dihydropterin diphosphate (R03503, EC 2.7.6.3). Catalysed by 2-amino-4-hydroxy-6-hydroxymethyldihydropteridine diphosphokinase / dihydropteroate synthase: 123213961.
9) From the product of step 7: 6-(Hydroxymethyl)-7,8-dihydropterin <=> Dihydropteroate. 6-(Hydroxymethyl)-7,8-dihydropterin + 4-Aminobenzoate <=> Dihydropteroate + H2O (R03066, EC 2.5.1.15). Catalysed by 2-amino-4-hydroxy-6-hydroxymethyldihydropteridine diphosphokinase / dihydropteroate synthase: 123213961.
10) From the product of step 8: 6-Hydroxymethyl-7,8-dihydropterin diphosphate <=> Dihydropteroate. 6-Hydroxymethyl-7,8-dihydropterin diphosphate + 4-Aminobenzoate <=> Diphosphate + Dihydropteroate (R03067, EC 2.5.1.15). Catalysed by 2-amino-4-hydroxy-6-hydroxymethyldihydropteridine diphosphokinase / dihydropteroate synthase: 123213961.
11) Dihydropteroate <=> Dihydrofolate. ATP + Dihydropteroate + L-Glutamate <=> ADP + Orthophosphate + Dihydrofolate (R02237, EC 6.3.2.12, 6.3.2.17). Catalysed by folylpolyglutamate synthase: 123192722, 123225772; dihydrofolate synthase: 123201332.
12) Dihydrofolate <=> Tetrahydrofolate. Tetrahydrofolate + NAD+ <=> Dihydrofolate + NADH + H+ (R00936, EC 1.5.1.3). Catalysed by dihydrofolate reductase / thymidylate synthase: 123213144, 123227647, 123229278, 123229303. Alternatively: Tetrahydrofolate + NADP+ <=> Dihydrofolate + NADPH + H+ (R00939, EC 1.5.1.3). Catalysed by dihydrofolate reductase / thymidylate synthase: 123213144, 123227647, 123229278, 123229303.

Reaction sequence 10
1) beta-D-Glucose 6-phosphate <=> D-Glucono-1,5-lactone 6-phosphate. beta-D-Glucose 6-phosphate + NADP+ <=> D-Glucono-1,5-lactone 6-phosphate + NADPH + H+ (R02736, EC 1.1.1.363, 1.1.1.49). Catalysed by glucose-6-phosphate 1-dehydrogenase: 123196615, 123209431, 123213439, 123215908, 123216885, 123217666, 123222616. Alternatively: beta-D-Glucose 6-phosphate + NAD+ <=> D-Glucono-1,5-lactone 6-phosphate + NADH + H+ (R10907, EC 1.1.1.363). Catalysed by glucose-6-phosphate 1-dehydrogenase: 123196615, 123209431, 123213439, 123215908, 123216885, 123217666, 123222616.
2) D-Glucono-1,5-lactone 6-phosphate <=> 6-Phospho-D-gluconate. D-Glucono-1,5-lactone 6-phosphate + H2O <=> 6-Phospho-D-gluconate (R02035, EC 3.1.1.31). Catalysed by 6-phosphogluconolactonase: 123193059, 123193067, 123213964, 123216070.
3) 6-Phospho-D-gluconate <=> D-Ribulose 5-phosphate. 6-Phospho-D-gluconate + NADP+ <=> D-Ribulose 5-phosphate + CO2 + NADPH + H+ (R01528, EC 1.1.1.44). Catalysed by 6-phosphogluconate dehydrogenase: 123198119, 123204591, 123205950, 123210218, 123214138, 123225818. Alternatively: 6-Phospho-D-gluconate + NAD+ <=> D-Ribulose 5-phosphate + CO2 + NADH + H+ (R10221, EC 1.1.1.343). Catalysed by 6-phosphogluconate dehydrogenase: 123198119, 123204591, 123205950, 123210218, 123214138, 123225818.
4) D-Ribulose 5-phosphate <=> D-Xylulose 5-phosphate. Reaction R01529 (123195511, 123204223, 123211914, 123222789), as in step 13 of reaction sequence 6.
5) From the product of step 3: D-Ribulose 5-phosphate <=> D-Ribose 5-phosphate. Reaction R01056 (123206310, 123209221, 123214759, 123216274, 123220714, 123227170), as in step 12 of reaction sequence 6.
6) D-Ribose 5-phosphate + D-Xylulose 5-phosphate <=> Sedoheptulose 7-phosphate + D-Glyceraldehyde 3-phosphate. Reaction R01641 (123216580, 123223822), as in step 11 of reaction sequence 6.
7) Sedoheptulose 7-phosphate + D-Glyceraldehyde 3-phosphate <=> D-Erythrose 4-phosphate + D-Fructose 6-phosphate. Reaction R08575 (123193395, 123211445, 123213705), as in step 9 of reaction sequence 6.
8) D-Erythrose 4-phosphate + D-Xylulose 5-phosphate <=> D-Fructose 6-phosphate + D-Glyceraldehyde 3-phosphate. Reaction R01067 (123216580, 123223822), as in step 7 of reaction sequence 6.
9) D-Fructose 6-phosphate <=> alpha-D-Glucose 6-phosphate. alpha-D-Glucose 6-phosphate <=> D-Fructose 6-phosphate (R13199, EC 5.3.1.9). Catalysed by glucose-6-phosphate isomerase: 123203544, 123229456.
10) alpha-D-Glucose 6-phosphate <=> beta-D-Glucose 6-phosphate (R02739, EC 5.1.3.15, 5.3.1.9). Catalysed by glucose-6-phosphate 1-epimerase: 123195048, 123196726, 123199113, 123210213, 123212043, 123212098, 123215643, 123219565, 123223294, 123223533; glucose-6-phosphate isomerase: 123203544, 123229456.

Reaction sequence 11
1) Pyruvate <=> (S)-2-Acetolactate. (S)-2-Acetolactate + CO2 <=> 2 Pyruvate (R00226, EC 2.2.1.6). Catalysed by acetolactate synthase I/II/III large subunit: 123217293, 123224073; acetolactate synthase I/III small subunit: 123197005, 123218219, 123220992.
2) (S)-2-Acetolactate <=> 3-Hydroxy-3-methyl-2-oxobutanoic acid (R05071, EC 1.1.1.86). Catalysed by ketol-acid reductoisomerase: 123195805, 123213687, 123221792, 123223821, 123224972.
3) 3-Hydroxy-3-methyl-2-oxobutanoic acid => (R)-2,3-Dihydroxy-3-methylbutanoate. (R)-2,3-Dihydroxy-3-methylbutanoate + NADP+ <=> 3-Hydroxy-3-methyl-2-oxobutanoic acid + NADPH + H+ (R04440, EC 1.1.1.86). Catalysed by ketol-acid reductoisomerase: 123195805, 123213687, 123221792, 123223821, 123224972.
  Alternative to steps 2-3: (S)-2-Acetolactate => (R)-2,3-Dihydroxy-3-methylbutanoate. (R)-2,3-Dihydroxy-3-methylbutanoate + NADP+ <=> (S)-2-Acetolactate + NADPH + H+ (R04439, EC 1.1.1.86). Catalysed by ketol-acid reductoisomerase: 123195805, 123213687, 123221792, 123223821, 123224972.
4) (R)-2,3-Dihydroxy-3-methylbutanoate <=> 3-Methyl-2-oxobutanoic acid. (R)-2,3-Dihydroxy-3-methylbutanoate <=> 3-Methyl-2-oxobutanoic acid + H2O (R04441, EC 4.2.1.9). Catalysed by dihydroxy-acid dehydratase: 123221308.
5) 3-Methyl-2-oxobutanoic acid <=> L-Valine. L-Valine + 2-Oxoglutarate <=> 3-Methyl-2-oxobutanoic acid + L-Glutamate (R01214, EC 2.6.1.42). Catalysed by branched-chain amino acid aminotransferase: 123199604, 123202748, 123206193, 123213171, 123228857, 123228908, 123229222.
6) New starting compound: 2-Oxobutanoate <=> (S)-2-Aceto-2-hydroxybutanoate. Pyruvate + 2-Oxobutanoate <=> (S)-2-Aceto-2-hydroxybutanoate + CO2 (R08648, EC 2.2.1.6). Catalysed by acetolactate synthase I/II/III large subunit: 123217293, 123224073; acetolactate synthase I/III small subunit: 123197005, 123218219, 123220992.
7) (S)-2-Aceto-2-hydroxybutanoate <=> (R)-3-Hydroxy-3-methyl-2-oxopentanoate (R05069, EC 1.1.1.86). Catalysed by ketol-acid reductoisomerase: 123195805, 123213687, 123221792, 123223821, 123224972.
8) (R)-3-Hydroxy-3-methyl-2-oxopentanoate => (R)-2,3-Dihydroxy-3-methylpentanoate. (R)-2,3-Dihydroxy-3-methylpentanoate + NADP+ <=> (R)-3-Hydroxy-3-methyl-2-oxopentanoate + NADPH + H+ (R05068, EC 1.1.1.86). Catalysed by ketol-acid reductoisomerase: 123195805, 123213687, 123221792, 123223821, 123224972.
9) (R)-2,3-Dihydroxy-3-methylpentanoate <=> (S)-3-Methyl-2-oxopentanoic acid. (R)-2,3-Dihydroxy-3-methylpentanoate <=> (S)-3-Methyl-2-oxopentanoic acid + H2O (R05070, EC 4.2.1.9). Catalysed by dihydroxy-acid dehydratase: 123221308.
10) (S)-3-Methyl-2-oxopentanoic acid <=> L-Isoleucine. L-Isoleucine + 2-Oxoglutarate <=> (S)-3-Methyl-2-oxopentanoic acid + L-Glutamate (R02199, EC 2.6.1.42). Catalysed by branched-chain amino acid aminotransferase: 123199604, 123202748, 123206193, 123213171, 123228857, 123228908, 123229222.

Reaction sequence 12
1) alpha-D-Glucose <=> alpha-D-Glucose 6-phosphate. ATP + alpha-D-Glucose <=> ADP + alpha-D-Glucose 6-phosphate (R01786, EC 2.7.1.1). Catalysed by hexokinase: 123194585, 123199606, 123200119, 123205861, 123206194, 123206363, 123209619, 123211002, 123219183, 123224827, 123230159.
2) alpha-D-Glucose 6-phosphate <=> D-Fructose 6-phosphate. Reaction R13199 (123203544, 123229456), as in step 9 of reaction sequence 10.
3) D-Fructose 6-phosphate <=> D-Fructose 1,6-bisphosphate. ATP + D-Fructose 6-phosphate <=> ADP + D-Fructose 1,6-bisphosphate (R00756, EC 2.7.1.11). Catalysed by 6-phosphofructokinase 1: 123194407, 123194613, 123199805, 123200109, 123200527, 123205919, 123218827, 123219443, 123225861, 123227968.
4) D-Fructose 1,6-bisphosphate <=> Glycerone phosphate + D-Glyceraldehyde 3-phosphate. Reaction R01068 (123201998, 123212986, 123214442, 123214782, 123221363, 123228150, 123228420), as in step 5 of reaction sequence 6.
5) Glycerone phosphate <=> D-Glyceraldehyde 3-phosphate. Reaction R01015 (123193329, 123200137, 123207886, 123208947, 123214851, 123226137, 123226961, 123226967), as in step 4 of reaction sequence 6.
6) D-Glyceraldehyde 3-phosphate <=> 3-Phospho-D-glyceroyl phosphate. Reaction R01061 (123195954, 123198375, 123211241, 123211242, 123213012, 123217252, 123222891, 123226487), as in step 3 of reaction sequence 6. Alternatively: Reaction R01063 (123195489, 123202720, 123224567), as in step 3 of reaction sequence 6.
7) 3-Phospho-D-glyceroyl phosphate <=> 3-Phospho-D-glycerate. Reaction R01512 (123197867, 123198074, 123201535, 123224934, 123225891), as in step 2 of reaction sequence 6.
8) 3-Phospho-D-glycerate <=> 2-Phospho-D-glycerate. 2-Phospho-D-glycerate <=> 3-Phospho-D-glycerate (R01518, EC 5.4.2.11, 5.4.2.12). Catalysed by 2,3-bisphosphoglycerate-dependent phosphoglycerate mutase: 123203772, 123229484; 2,3-bisphosphoglycerate-independent phosphoglycerate mutase: 123202351, 123224066; 2,3-bisphosphoglycerate-dependent phosphoglycerate mutase: 123199074, 123203592.
9) 2-Phospho-D-glycerate <=> Phosphoenolpyruvate. 2-Phospho-D-glycerate <=> Phosphoenolpyruvate + H2O (R00658, EC 4.2.1.11). Catalysed by enolase 1/2/3: 123196119, 123197899, 123198864, 123202319, 123203890, 123227508.
10) Phosphoenolpyruvate <=> Pyruvate. ATP + Pyruvate <=> ADP + Phosphoenolpyruvate (R00200, EC 2.7.1.40). Catalysed by pyruvate kinase: 123197276, 123198147, 123202065, 123208767, 123211308, 123211762, 123214455, 123216882, 123220294, 123221317, 123224896, 123225921, 123225940, 123227046, 123227607.

Reaction sequence 13 (genes listed for only part of it)
1) Geranylgeranyl diphosphate <=> Prephytoene diphosphate. 2 Geranylgeranyl diphosphate <=> Diphosphate + Prephytoene diphosphate (R02065, EC 2.5.1.32). Catalysed by 15-cis-phytoene synthase: 123205656, 123207490, 123225814, 123225945.
2) Prephytoene diphosphate <=> 15-cis-Phytoene. Prephytoene diphosphate <=> Diphosphate + 15-cis-Phytoene (R04218, EC 2.5.1.32). Catalysed by 15-cis-phytoene synthase: 123205656, 123207490, 123225814, 123225945.
3) 15-cis-Phytoene <=> 15,9'-dicis-Phytofluene. 15-cis-Phytoene + Plastoquinone <=> 15,9'-dicis-Phytofluene + Plastoquinol (R09653, EC 1.3.5.5). Catalysed by 15-cis-phytoene desaturase: 123220978.
4) 15,9'-dicis-Phytofluene <=> 9,15,9'-tricis-zeta-Carotene. 15,9'-dicis-Phytofluene + Plastoquinone <=> 9,15,9'-tricis-zeta-Carotene + Plastoquinol (R09654, EC 1.3.5.5). Catalysed by 15-cis-phytoene desaturase: 123220978.
5) 9,15,9'-tricis-zeta-Carotene <=> 9,9'-dicis-zeta-Carotene (R09655, EC 5.2.1.12). Catalysed by zeta-carotene isomerase: 123219946.
6) 9,9'-dicis-zeta-Carotene <=> 7,9,9'-tricis-Neurosporene. 9,9'-dicis-zeta-Carotene + Quinone <=> 7,9,9'-tricis-Neurosporene + Hydroquinone (R09656, EC 1.3.5.6). Catalysed by zeta-carotene desaturase: 123221170.
7) 7,9,9'-tricis-Neurosporene <=> 7,9,7',9'-tetracis-Lycopene. 7,9,9'-tricis-Neurosporene + Quinone <=> 7,9,7',9'-tetracis-Lycopene + Hydroquinone (R09658, EC 1.3.5.6). Catalysed by zeta-carotene desaturase: 123221170.
8) 7,9,7',9'-tetracis-Lycopene <=> Lycopene (R07512, EC 5.2.1.13). Catalysed by prolycopene isomerase: 123228115.
9) From the product of step 2: 15-cis-Phytoene <=> all-trans-Phytofluene. Reaction R09692. No gene is listed for this step.
10) all-trans-Phytofluene <=> all-trans-zeta-Carotene. all-trans-Phytofluene + Acceptor <=> all-trans-zeta-Carotene + Reduced acceptor (R04787, EC 1.3.5.5). Catalysed by 15-cis-phytoene desaturase: 123220978.
11) all-trans-zeta-Carotene <=> all-trans-Neurosporene. all-trans-zeta-Carotene + Reduced acceptor + Oxygen <=> all-trans-Neurosporene + 2 H2O + Acceptor (R04798, EC 1.3.5.6). Catalysed by zeta-carotene desaturase: 123221170.
12) all-trans-Neurosporene <=> Lycopene. all-trans-Neurosporene + Reduced acceptor + Oxygen <=> Lycopene + Acceptor + 2 H2O (R04800, EC 1.3.5.6). Catalysed by zeta-carotene desaturase: 123221170.

Reaction sequence 14
1) D-Ribulose 1,5-bisphosphate <=> 2-Phosphoglycolate + 3-Phospho-D-glycerate. D-Ribulose 1,5-bisphosphate + Oxygen <=> 3-Phospho-D-glycerate + 2-Phosphoglycolate (R03140, EC 4.1.1.39). Catalysed by ribulose-bisphosphate carboxylase large chain: rbcL; ribulose-bisphosphate carboxylase small chain: 123195089, 123212859, 123226431.
2) 2-Phosphoglycolate <=> Glycolate. 2-Phosphoglycolate + H2O <=> Glycolate + Orthophosphate (R01334, EC 3.1.3.18). Catalysed by phosphoglycolate phosphatase: 123193183, 123208282.
3) Glycolate + Oxygen <=> Glyoxylate + Hydrogen peroxide (R00475, EC 1.1.3.15). Catalysed by (S)-2-hydroxy-acid oxidase: 123202444, 123210257, 123210334, 123217973, 123219052.
4) Hydrogen peroxide => Oxygen. 2 Hydrogen peroxide <=> Oxygen + 2 H2O (R00009, EC 1.11.1.6). Catalysed by catalase: 123202646, 123229553, 123229554.

This pathway is Metabolic pathways - Mangifera indica (mango).
KEGG pathway minc01100
